Glycine, serine and threonine metabolism in Staphylococcus epidermidis
Subsystem of 1282.4634 (emmamglass/PATHGENN), a genome-scale metabolic model of Staphylococcus epidermidis. It holds 26 reactions and 31 genes.
The model file names no subsystems; reactions are grouped by the subsystem or pathway that their identifiers have in BiGG, VMH, KEGG or MetaCyc, so a group may be only a fragment of its pathway.
Gene identifiers with a prefix, such as panc:E2636_15860, appear to be sequence matches in KEGG and can belong to other species.

1. R09800, EC 3.5.4.44
   H2O + Ectoine <-> (2S)-2-acetamido-4-aminobutanoate  (cytosol)
   Genes: panc:E2636_15860 or bfd:NCTC4823_03387 or bic:LMTR13_25715

2. D-Glycerate Dehydrogenase, EC 1.1.1.79, 1.1.1.81
   Glycerate + NADP <-> Hydroxypyruvate + NADPH + H+  (cytosol)
   Genes: baci:B1NLA3E_11100

3. D-Glycerate Dehydrogenase, EC 1.1.1.26, 1.1.1.29, 1.1.1.81
   NAD + Glycerate <-> NADH + H+ + Hydroxypyruvate  (cytosol)
   Genes: baci:B1NLA3E_11100 or sep:SE0622 or sep:SE1879

4. Serine--Glyoxylate Aminotransferase, EC 2.6.1.45
   L-Serine + Glyoxalate <-> Glycine + Hydroxypyruvate  (cytosol)
   Genes: fil:BN1229_v1_2115

5. Glycine-Cleavage Complex (Lipoylprotein), Mitochondrial, EC 1.4.4.2
   Lipoylprotein + Glycine + H+ <-> S-Aminomethyldihydrolipoylprotein + CO2  (cytosol)
   Genes: ser:SERP1101 or sep:SE1220

6. S-Aminomethyldihydrolipoylprotein:(6S)-Tetrahydrofolate Aminomethyltransferase (Ammonia-Forming), EC 2.1.2.10
   Tetrahydrofolate + S-Aminomethyldihydrolipoylprotein <-> NH3 + 5-10-Methylenetetrahydrofolate + Dihydrolipolprotein  (cytosol)
   Genes: ser:SERP1102

7. 5,10-Methylenetetrahydrofolate:glycine hydroxymethyltransferase, EC 2.1.2.1
   L-Serine + Tetrahydrofolate <-> H2O + Glycine + 5-10-Methylenetetrahydrofolate  (cytosol)
   Genes: ser:SERP1719

8. Glycine Transaminase, EC 2.6.1.4, 2.6.1.44
   L-Glutamate + Glyoxalate <-> 2-Oxoglutarate + Glycine  (cytosol)
   Genes: fil:BN1229_v1_2115

9. Rxn0-5234.M.Chlamyexp.L-Allo-Threonine, EC 4.1.2.48, 4.1.2.49, 4.1.2.5
   L-Allothreonine <-> Glycine + Acetaldehyde  (cytosol)
   Genes: ser:SERP0883

10. Threonine Aldolase, EC 4.1.2.5
   L-Threonine <-> Glycine + Acetaldehyde  (cytosol)
   Genes: ser:SERP0883

11. dihydrolipoylprotein:NAD+ oxidoreductase, EC 1.8.1.4
   Dihydrolipolprotein + NAD <-> NADH + H+ + Lipoylprotein  (cytosol)
   Genes: ser:SERP0683 or sep:SE1199 or sep:SE0253

12. Serine--Pyruvate Aminotransferase, EC 2.6.1.51
   Pyruvate + L-Serine <-> L-Alanine + Hydroxypyruvate  (cytosol)
   Genes: fil:BN1229_v1_2115

13. Cystathionine gamma-lyase, EC 4.4.1.1
   Cystathionine + H2O -> NH3 + L-Cysteine + 2-Oxobutyrate  (cytosol)
   Genes: ser:SERP0095

14. Homoserine Dehydrogenase, EC 1.1.1.3
   NAD + L-Homoserine <-> NADH + H+ + L-Aspartate4-semialdehyde  (cytosol)
   Genes: sep:SE1009

15. Aspartate-Semialdehyde Dehydrogenase, EC 1.2.1.11
   4-Phospho-L-aspartate + NADPH + H+ <-> L-Aspartate4-semialdehyde + NADP + Phosphate  (cytosol)
   Genes: kci:CKCE_0405 or sepp:SEB_01100

16. Homoserine Dehydrogenase, EC 1.1.1.3
   NADP + L-Homoserine <-> NADPH + H+ + L-Aspartate4-semialdehyde  (cytosol)
   Genes: sep:SE1009

17. Betaine-Aldehyde Dehydrogenase, EC 1.2.1.8
   Betaine aldehyde + H2O + NAD <-> BET + NADH + 2 H+  (cytosol)
   Genes: ser:SERP2177

18. P-Cumic Alcohol:Nadp+ Oxidoreductase, EC 1.2.1.8
   H2O + NADP + Betaine aldehyde <-> NADPH + 2 H+ + BET  (cytosol)
   Genes: ser:SERP2177

19. L-Serine Ammonia-Lyase, EC 4.2.1.13, 4.3.1.17, 4.3.1.19
   L-Serine -> NH3 + Pyruvate  (cytosol)
   Genes: ser:SERP2094 or ser:SERP2095 or sep:SE1662

20. ATP:L-homoserine O-phosphotransferase, EC 2.7.1.39
   ATP + L-Homoserine -> O-Phospho-L-homoserine + ADP + H+  (cytosol)
   Genes: ser:SERP0899

21. O-Phospho-L-homoserine phospho-lyase (adding water), EC 4.2.3.1, 4.2.99.2
   H2O + O-Phospho-L-homoserine -> L-Threonine + Phosphate  (cytosol)
   Genes: ser:SERP0898

22. L-serine dehydratase, EC 4.3.1.19
   L-Threonine -> NH3 + 2-Oxobutyrate  (cytosol)
   Genes: sep:SE1662

23. L-Threonine:NAD+ oxidoreductase, EC 1.1.1.103
   NAD + L-Threonine <-> L-2-Amino-acetoacetate + NADH + H+  (cytosol)
   Genes: fek:C1H87_02770

24. Tryptophan Synthase, EC 4.2.1.20
   L-Serine + Indoleglycerol phosphate <-> H2O + L-Tryptophan + Glyceraldehyde3-phosphate  (cytosol)
   Genes: ser:SERP0942 or ser:SERP0943

25. Aspartate Kinase, EC 2.7.2.4
   ATP + L-Aspartate <-> ADP + 4-Phospho-L-aspartate  (cytosol)
   Genes: sep:SE1008 or sepp:SEB_01099

26. Phosphoglycerate Dehydrogenase, EC 1.1.1.95
   NAD + 3-Phosphoglycerate <-> 3-Phosphonooxypyruvate + NADH + H+  (cytosol)
   Genes: ser:SERP1288